AGORA 1.03 Eubacterium hallii DSM 3353: Glutamate metabolism
Organism: Eubacterium hallii DSM 3353
5 reactions and 8 genes.

- D-Glutamate ⇌ L-glutamate(1-) in the cytosol. glutamate racemase (EC 5.1.1.3), encoded by 411469.3.peg.1975.
- ATP + L-glutamate(1-) + Ammonium → ADP + L-glutamine + H+ + phosphate in the cytosol. Glutamine Synthetase (EC 6.3.1.2), encoded by 411469.3.peg.1329 or 411469.3.peg.2386.
- 2 L-glutamate(1-) + NADP+ ⇌ 2-Oxoglutarate + L-glutamine + H+ + NADPH in the cytosol. L-Glutamate:NADP+ oxidoreductase (transaminating), encoded by (411469.3.peg.1757 and 411469.3.peg.230) or (411469.3.peg.1757 and 411469.3.peg.230 and 411469.3.peg.239 and 411469.3.peg.240).
- L-glutamate(1-) + H2O + NADP+ ⇌ 2-Oxoglutarate + H+ + NADPH + Ammonium in the cytosol. glutamate dehydrogenase (NADP) (EC 1.4.1.13, 1.4.1.3, 1.4.1.4), encoded by 411469.3.peg.751.
- 2-Oxoglutarate + L-glutamine + H+ + NADPH → 2 L-glutamate(1-) + NADP+ in the cytosol. glutamate synthase (NADPH) (EC 1.4.1.13), encoded by 411469.3.peg.1757 or 411469.3.peg.230 or 411469.3.peg.239 or 411469.3.peg.240.